Phenazine biosynthesis - Anabaena sp. 90
KEGG pathway anb00405
Organism: Anabaena sp. 90 (Prokaryotes > Bacteria > Cyanobacteriota > Anabaena)
Genes are placed on KEGG's reference pathway by orthology. The organism may not use every step.
Only part of this genome's gene assignments is listed here.
Class: Metabolism > Biosynthesis of other secondary metabolites

## Reactions
  Chorismate => Anthranilate. Chorismate + L-Glutamine <=> Anthranilate + Pyruvate + L-Glutamate (R00986, EC 4.1.3.27). Catalysed by anthranilate synthase component I: trpE (ANA_C11720); anthranilate synthase component II: ANA_C11144.
